Pentose and glucuronate interconversions in Lactobacillus delbrueckii subsp. bulgaricus
Subsystem of Lactobacillus delbrueckii subsp. bulgaricus CNCM I-1519 (Tjmoutinho/Lactobacillus), a genome-scale metabolic model of Lactobacillus delbrueckii subsp. bulgaricus. It holds 5 reactions and 5 genes.
The model file names no subsystems; reactions are grouped by the subsystem or pathway that their identifiers have in BiGG, VMH, KEGG or MetaCyc, so a group may be only a fragment of its pathway.

1. D-xylose aldose-ketose-isomerase, EC 5.3.1.5
   Xylose ⇌ D-Lyxulose  (cytosol)
   Genes: 1042400_._3_._peg_._1036

2. UTP:alpha-D-glucose-1-phosphate uridylyltransferase, EC 2.7.7.9
   UTP + Glucose-1-phosphate ⇌ PPi + UDP-glucose  (cytosol)
   Genes: 1042400_._3_._peg_._544

3. L-Arabitol:NADP+ 1-oxidoreductase, EC 1.1.1.21
   NADP + L-Lyxitol ⇌ NADPH + H+ + L-Arabinose  (cytosol)
   Genes: 1042400_._3_._peg_._787

4. L-Arabinose aldose-ketose-isomerase, EC 5.3.1.4
   L-Arabinose ⇌ L-Ribulose  (cytosol)
   Genes: 1042400_._3_._peg_._186

5. L-xylulose 1-phosphate glycolaldehyde-lyase (glycerone-phosphate-forming), EC 4.1.2.19
   L-Xylulose 1-phosphate ⇌ Glycerone-phosphate + Glycolaldehyde  (cytosol)
   Genes: 1042400_._3_._peg_._522

Genes: 1042400_._3_._peg_._186, 1042400_._3_._peg_._1036, 1042400_._3_._peg_._544, 1042400_._3_._peg_._787, 1042400_._3_._peg_._522